SRR9206104.asm1 (Gibbons-Lab/2021_microbiome_course_data): Inorganic Ion Transport and Metabolism
Organism: an organism or community that the file does not name
61 reactions and 55 genes.
The model file names no subsystems; reactions are grouped by the subsystem or pathway that their identifiers have in BiGG, VMH, KEGG or MetaCyc, so a group may be only a fragment of its pathway.

- Calcium [cytosol] + Sodium [periplasm] <-> Calcium [periplasm] + Sodium [cytosol]. Calcium / sodium antiporter (1:1), encoded by k141_325_14. Rhea 29255, 29256; MetaNetX MNXR96460.
- ATP [cytosol] + Copper [cytosol] + H2O [cytosol] -> ADP [cytosol] + Copper [periplasm] + H+ [cytosol] + Phosphate [cytosol]. Copper (Cu+2) ABC transporter (periplasm) (EC 3.6.3.4), encoded by k141_1085_216 or k141_824_97. Rhea 10376, 10377; MetaNetX MNXR96950.
- 2-3-dihydroxybenzoylserine trimer-Fe-III [extracellular space] + H+ [periplasm] -> 2-3-dihydroxybenzoylserine trimer-Fe-III [periplasm] + H+ [cytosol]. 23dhbsz3  Fe III import, encoded by k141_540_89 or k141_804_19. MetaNetX MNXR97373.
- ATP [cytosol] + 2-3-dihydroxybenzoylserine trimer-Fe-III [periplasm] + H2O [cytosol] -> ADP [cytosol] + 2-3-dihydroxybenzoylserine trimer-Fe-III [cytosol] + H+ [cytosol] + Phosphate [cytosol]. 23dhbsz3 Fe III transport via ABC system periplasm, encoded by k141_1085_359 and k141_824_27. MetaNetX MNXR97371.
- 2 2-3-dihydroxybenzoylserine trimer-Fe-III + Reduced FMN -> 2 2-3-dihydroxybenzoylserine trimer + 2 Fe2+ + FMN C17H19N4O9P + 4 H+ in the cytosol. Fe3dhbzs3 Fe III reduction and offloading, no gene assigned. MetaNetX MNXR99540.
- 2-3-dihydroxybenzoylserine trimer + H2O -> 2-3-dihydroxybenzoylserine dimer + 2,3-dihydroxybenzoylserine + H+ in the cytosol. 23DHBS polymer hydrolase, no gene assigned. MetaNetX MNXR97376.
- 2-3-dihydroxybenzoylserine dimer + H2O -> 2 2,3-dihydroxybenzoylserine + H+ in the cytosol. 23DHBS polymer hydrolase, no gene assigned. MetaNetX MNXR97375.
- 4 Fe2+ + 4 H+ + O2 -> 4 Iron (Fe3+) + 2 H2O in the cytosol. Ferroxidase (EC 1.16.3.1), encoded by k141_824_131. Rhea 11148, 11149; KEGG R00078; MetaNetX MNXR99561.
- ATP [cytosol] + Fe2+ [periplasm] + H2O [cytosol] -> ADP [cytosol] + Fe2+ [cytosol] + H+ [cytosol] + Phosphate [cytosol]. Iron (II) transport via ABC system (periplasm), encoded by k141_466_106. MetaNetX MNXR99504.
- Fe2+ [periplasm] + H+ [periplasm] -> Fe2+ [cytosol] + H+ [cytosol]. Iron (II) transport in via proton symport (periplasm), encoded by k141_1085_672. Rhea 29579, 29580; MetaNetX MNXR99501.
- ATP [cytosol] + Fe(III)dicitrate [periplasm] + H2O [cytosol] -> ADP [cytosol] + 2 Citrate [cytosol] + Iron (Fe3+) [cytosol] + H+ [cytosol] + Phosphate [cytosol]. Iron transport from ferric-dicitrate via ABC system (periplasm), encoded by k141_580_22 or k141_850_115 or (k141_1085_359 and k141_824_27). MetaNetX MNXR99508.
- ATP [cytosol] + Fe-enterobactin [periplasm] + H2O [cytosol] -> ADP [cytosol] + Fe-enterobactin [cytosol] + H+ [cytosol] + Phosphate [cytosol]. Fe-enterobactin transport via ABC system (periplasm) (EC 3.6.3.34), encoded by k141_1085_359 and k141_824_27. MetaNetX MNXR99546.
- 2 Fe-enterobactin + Reduced FMN -> 2 Enterochelin + 2 Fe2+ + FMN C17H19N4O9P + 2 H+ in the cytosol. Fe-enterobactin reduction (Fe(III)-unloading), no gene assigned. MetaNetX MNXR99544.
- Enterochelin [periplasm] + H+ [periplasm] -> Enterochelin [extracellular space] + H+ [cytosol]. Enterochelin transport (secretion periplasm), no gene assigned. MetaNetX MNXR99548.
- 4 Fe2+ + 4 H+ + O2 -> 4 Iron (Fe3+) + 2 H2O in the periplasm. Ferroxidase (EC 1.16.3.1), no gene assigned. Rhea 11148, 11149; KEGG R00078; MetaNetX MNXR99561.
- ATP [cytosol] + Iron (Fe3+) [periplasm] + H2O [cytosol] -> ADP [cytosol] + Iron (Fe3+) [cytosol] + H+ [cytosol] + Phosphate [cytosol]. Iron (III) transport via ABC system (periplasm to cytoplasm) (EC 3.6.3.30), encoded by k141_850_329. Rhea 12332, 12333; MetaNetX MNXR99525.
- ATP [cytosol] + H2O [cytosol] + Mercury charged 2 [cytosol] -> ADP [cytosol] + H+ [cytosol] + Mercury charged 2 [periplasm] + Phosphate [cytosol]. Mercury (Hg+2) ABC transporter (periplasm), encoded by k141_824_97. MetaNetX MNXR100623.
- Magnesium [periplasm] -> Magnesium [cytosol]. Magnesium (+2) transport in via diffusion, encoded by k141_603_272. Rhea 29827, 29828; MetaNetX MNXR101507.
- ATP [cytosol] + H2O [cytosol] + Magnesium [periplasm] -> ADP [cytosol] + H+ [cytosol] + Magnesium [cytosol] + Phosphate [cytosol]. Magnesium (Mg+2) ABC transporter (ubtake, periplasm) (EC 3.6.3.2), encoded by k141_477_15 or k141_852_196 or (k141_1084_93 and k141_603_272). Rhea 10260, 10261; MetaNetX MNXR101505.
- 2 H+ [periplasm] + Sodium [cytosol] -> 2 H+ [cytosol] + Sodium [periplasm]. Sodium proton antiporter (H:NA is 2) (periplasm), encoded by k141_1085_665. Rhea 29251, 29252; MetaNetX MNXR101915.
- H+ [periplasm] + Sodium [cytosol] -> H+ [cytosol] + Sodium [periplasm]. Sodium transport out via proton antiport (cytoplasm to periplasm), encoded by k141_1084_60 or k141_398_9 or k141_466_113 or k141_850_292 or k141_852_406. Rhea 29419, 29420; MetaNetX MNXR101803.
- Ammonium [periplasm] <-> Ammonium [cytosol]. Ammonia reversible transport (periplasm), spontaneous (no gene). Rhea 28747, 28748; MetaNetX MNXR101950.
- O2 [periplasm] <-> O2 [cytosol]. O2 transport via diffusion (periplasm), spontaneous (no gene). MetaNetX MNXR102090.
- Phosphate [cytosol] -> Phosphate [periplasm]. Phosphate export via facillated diffusion (periplasm), encoded by k141_477_18.
- ATP [cytosol] + H2O [cytosol] + Phosphate [periplasm] -> ADP [cytosol] + H+ [cytosol] + 2 Phosphate [cytosol]. Phosphate transport via ABC system (uptake, periplasm) (EC 3.6.3.27), encoded by k141_692_125 and k141_692_126 and k141_692_127. Rhea 24440, 24441; MetaNetX MNXR102870.
- H+ [periplasm] + Salmochelin-S2-Fe-III [extracellular space] -> H+ [cytosol] + Salmochelin-S2-Fe-III [periplasm]. Salmochelin s2 Fe III import, encoded by k141_540_89. MetaNetX MNXR104249.
- ATP [cytosol] + H2O [cytosol] + Salmochelin-S2-Fe-III [periplasm] -> ADP [cytosol] + H+ [cytosol] + Phosphate [cytosol] + Salmochelin-S2-Fe-III [cytosol]. Salmochelin s2 Fe III transport via ABC system periplasm, encoded by k141_1085_359 and k141_824_27. MetaNetX MNXR104247.
- Reduced FMN + 2 Salmochelin-S2-Fe-III -> 2 Fe2+ + FMN C17H19N4O9P + 4 H+ + 2 Salmochelin-S2 in the cytosol. Salmochelin s2 Fe III reduction and offloading, no gene assigned. MetaNetX MNXR104245.
- H2O + Salmochelin-S2 -> Salmochelin-S1 + Salmochelin-SX in the cytosol. Salmochelin s2 hydrolase, no gene assigned. MetaNetX MNXR104250.
- H2O + Salmochelin-S1 -> 2,3-dihydroxybenzoylserine + Salmochelin-SX + H+ in the cytosol. Salmochelin s1 hydrolase, no gene assigned. MetaNetX MNXR104243.
- ATP [cytosol] + H2O [cytosol] + Salmochelin-S4-Fe-III [periplasm] -> ADP [cytosol] + H+ [cytosol] + Phosphate [cytosol] + Salmochelin-S4-Fe-III [cytosol]. Salmochelin S4 Fe III transport via ABC system periplasm, encoded by k141_1085_359 and k141_824_27. MetaNetX MNXR104256.
- Reduced FMN + 2 Salmochelin-S4-Fe-III -> 2 Fe2+ + FMN C17H19N4O9P + 4 H+ + 2 Salmochelin-S4 in the cytosol. Salmochelin S4 Fe III reduction Fe III unloading, no gene assigned. MetaNetX MNXR104254.
- H+ [periplasm] + Salmochelin-S4 [periplasm] -> H+ [cytosol] + Salmochelin-S4 [extracellular space]. Salmochelin S4 transport secretion periplasm, no gene assigned. MetaNetX MNXR104261.
- Selenite [extracellular space] <-> Selenite [cytosol]. Selenite transport via diffusion, cytosol, no gene assigned. Rhea 34891, 34892; MetaNetX MNXR104325.
- ATP [cytosol] + H2O [cytosol] + Selenate [periplasm] -> ADP [cytosol] + H+ [cytosol] + Phosphate [cytosol] + Selenate [cytosol]. Selenatenate transport via ABC system (periplasm), encoded by k141_747_104 or k141_923_8 or k141_932_15.
- Selenate [extracellular space] <-> Selenate [cytosol]. SELt, no gene assigned.
- 2 H+ [periplasm] + Selenate [periplasm] -> 2 H+ [cytosol] + Selenate [cytosol]. Selenate transport via proton symport (periplasm), encoded by k141_1084_227 or k141_1085_173. MetaNetX MNXR104328.
- ATP [cytosol] + H2O [cytosol] + Selenite [periplasm] -> ADP [cytosol] + H+ [cytosol] + Phosphate [cytosol] + Selenite [cytosol]. Selenite ABC transporter (periplasm), encoded by k141_747_104.
- H+ [periplasm] + Selenite [periplasm] -> H+ [cytosol] + Selenite [cytosol]. Selenite transport via proton symport (periplasm), encoded by k141_1084_227 or k141_1085_173. MetaNetX MNXR104445.
- H+ [periplasm] + Sulfate [periplasm] -> H+ [cytosol] + Sulfate [cytosol]. Sulfate transport in via proton symport (periplasm to cytoplasm), encoded by k141_325_76. Rhea 28574, 28575; MetaNetX MNXR104466.
- ATP [cytosol] + H2O [cytosol] + Sulfate [periplasm] -> ADP [cytosol] + H+ [cytosol] + Phosphate [cytosol] + Sulfate [cytosol]. Sulfate transport via ABC system (periplasm) (EC 3.6.3.25), encoded by k141_1084_227 or k141_1085_173 or k141_1085_323 or k141_692_126 or k141_747_104 or k141_850_86 or k141_850_9 or k141_923_8 or (k141_692_126 and k141_850_86). Rhea 10192, 10193; MetaNetX MNXR104655.
- ATP [cytosol] + H2O [cytosol] + Thiosulfate [periplasm] -> ADP [cytosol] + H+ [cytosol] + Phosphate [cytosol] + Thiosulfate [cytosol]. Thiosulfate transport via ABC system (periplasm) (EC 3.6.3.25), encoded by k141_1084_227 or k141_1085_173 or k141_1085_323 or k141_747_104 or k141_923_8. Rhea 29871, 29872; MetaNetX MNXR104964.
- ATP [cytosol] + Cadmium [cytosol] + H2O [cytosol] -> ADP [cytosol] + Cadmium [periplasm] + H+ [cytosol] + Phosphate [cytosol]. Cadmium (Cd+2) ABC transporter (periplasm) (EC 3.6.3.3, 3.6.3.46), encoded by k141_824_97. Rhea 12132, 12133; MetaNetX MNXR96495.
- Cadmium [periplasm] -> Cadmium [cytosol]. Cadmium (+2) transport in via permease (no H+), no gene assigned. Rhea 28707, 28708; MetaNetX MNXR96499.
- Cadmium [cytosol] + H+ [periplasm] -> Cadmium [periplasm] + H+ [cytosol]. Cadmium (Cd+2) transport out via proton antiport (periplasm), encoded by k141_692_191. Rhea 28739, 28740; MetaNetX MNXR96497.
- 2 Chloride [cytosol] + H+ [periplasm] -> 2 Chloride [periplasm] + H+ [cytosol]. Chloride transport out via proton antiport (2:1) (periplasm), encoded by k141_540_147 or k141_824_50. Rhea 29567, 29568; MetaNetX MNXR96796.
- Chloride [periplasm] -> Chloride [cytosol]. Chloride ion transport in via diffusion (periplasm), no gene assigned.
- ATP [cytosol] + Co2+ [cytosol] + H2O [cytosol] -> ADP [cytosol] + Co2+ [periplasm] + H+ [cytosol] + Phosphate [cytosol]. Cobalt (Co+2) ABC transporter (periplasm), encoded by k141_824_97 or k141_932_15. Rhea 32779, 32780; MetaNetX MNXR96819.
- ATP [cytosol] + Co2+ [periplasm] + H2O [cytosol] -> ADP [cytosol] + Co2+ [cytosol] + H+ [cytosol] + Phosphate [cytosol]. Cobalt II transport via ABC system periplasm I, encoded by k141_850_115 or k141_932_15. Rhea 32779, 32780; MetaNetX MNXR96862.
- Co2+ [cytosol] + H+ [periplasm] -> Co2+ [periplasm] + H+ [cytosol]. Cobalt (Co+2) transport out via proton antiport (periplasm), encoded by k141_692_191. MetaNetX MNXR96820.
- ATP [cytosol] + H2O [cytosol] + Potassium [periplasm] -> ADP [cytosol] + H+ [cytosol] + Potassium [cytosol] + Phosphate [cytosol]. Potassium ABC transporter (periplasm) (EC 3.6.3.10, 3.6.3.12), encoded by (k141_603_96 and k141_603_97) or (k141_603_96 and k141_603_97 and k141_603_98) or (k141_603_100 and k141_603_96 and k141_603_97 and k141_603_98). Rhea 16777, 16778; MetaNetX MNXR100657.
- H+ [periplasm] + Potassium [cytosol] -> H+ [cytosol] + Potassium [periplasm]. Potassium transport out via proton antiport (periplasm), encoded by k141_1084_60 or k141_1085_312 or k141_398_9 or k141_805_75 or k141_824_107 or k141_850_292. Rhea 29467, 29468; MetaNetX MNXR100939.
- H+ [periplasm] + Potassium [periplasm] -> H+ [cytosol] + Potassium [cytosol]. Potassium transport in via proton symport (periplasm), encoded by k141_1084_90 or k141_805_66 or k141_824_53 or k141_850_294 or (k141_805_65 and k141_850_294). Rhea 28490, 28491; MetaNetX MNXR100951.
- H+ [periplasm] + Manganese [cytosol] -> H+ [cytosol] + Manganese [periplasm]. Manganese (Mn+2) transport out via proton antiport (periplasm), encoded by k141_692_191. MetaNetX MNXR101669.
- ATP [cytosol] + H2O [cytosol] + Manganese [periplasm] -> ADP [cytosol] + H+ [cytosol] + Manganese [cytosol] + Phosphate [cytosol]. Manganese Mn2 transport via ABC system periplasm (EC 3.6.3.35), encoded by k141_852_3 or k141_932_10 or (k141_580_22 and k141_603_223) or (k141_603_223 and k141_852_3). Rhea 17365, 17366; MetaNetX MNXR101680.
- ATP [cytosol] + H2O [cytosol] + Nickel [cytosol] -> ADP [cytosol] + H+ [cytosol] + Nickel [periplasm] + Phosphate [cytosol]. Nickle (Ni+2) ABC transporter (periplasm) (EC 3.6.3.24), encoded by k141_824_97. Rhea 15557, 15558; MetaNetX MNXR101955.
- ATP [cytosol] + H2O [cytosol] + Nickel [periplasm] -> ADP [cytosol] + H+ [cytosol] + Nickel [cytosol] + Phosphate [cytosol]. Nickel transport via ABC system (uptake, periplasm) (EC 3.6.3.24), encoded by k141_852_196 or k141_852_249 or k141_932_15. Rhea 15557, 15558; MetaNetX MNXR101959.
- H+ [periplasm] + Nickel [cytosol] -> H+ [cytosol] + Nickel [periplasm]. Nickle (Ni+2) transport out via proton antiport (periplasm), encoded by k141_692_191. MetaNetX MNXR101956.
- ATP [cytosol] + H2O [cytosol] + Zinc [cytosol] -> ADP [cytosol] + H+ [cytosol] + Phosphate [cytosol] + Zinc [periplasm]. Zinc (Zn+2) ABC transporter, efflux (periplasm) (EC 3.6.3.5), encoded by k141_824_97. Rhea 20621, 20622; MetaNetX MNXR105277.
- ATP [cytosol] + H2O [cytosol] + Zinc [periplasm] -> ADP [cytosol] + H+ [cytosol] + Phosphate [cytosol] + Zinc [cytosol]. Zinc (Zn+2) transport via ABC system (periplasm) (EC 3.6.3.5), encoded by k141_852_3 or (k141_580_22 and k141_603_223) or (k141_603_223 and k141_852_3). Rhea 29795, 29796; MetaNetX MNXR105281.
- H+ [periplasm] + Zinc [cytosol] -> H+ [cytosol] + Zinc [periplasm]. Zinc (Zn+2) transport out via proton antiport (periplasm), encoded by k141_692_191. Rhea 28839, 28840; MetaNetX MNXR105278.